One subsystem of SRR9205701.asm1 (Gibbons-Lab/2021_microbiome_course_data), a genome-scale metabolic model of an organism or community that the file does not name: 7 reactions and 6 genes.
The model file names no subsystems; reactions are grouped by the subsystem or pathway that their identifiers have in BiGG, VMH, KEGG or MetaCyc, so a group may be only a fragment of its pathway.

reaction | equation | compartment | EC | gene rule | PMID
Deamino-NAD+ nucleotidohydrolase | Deamino-NAD+ + H2O -> AMP + 2 H+ + Nicotinate D-ribonucleotide | cytosol | 3.6.1.22, 3.6.1.9 | k141_34_3 | -
5'-nucleotidase | H2O + Nicotinate D-ribonucleotide -> Nicotinate D-ribonucleoside + Phosphate | cytosol | 3.1.3.-, 3.1.3.5 | k141_55_192 | -
Nicotinate-mononucleotide adenylyltransferase | ATP + Deamino-NAD+ + L-Glutamine + H2O -> AMP + L-Glutamate + H+ + Nicotinamide adenine dinucleotide + Diphosphate | cytosol | 6.3.5.1 | k141_29_35 or k141_7_44 | -
Nicotinamide ribonucleotide phosphohydrolase | H2O + NMN -> Phosphate + N Ribosylnicotinamide | cytosol | 3.1.3.-, 3.1.3.5 | k141_55_192 | -
Purine nucleoside phosphorylase | Phosphate + N Ribosylnicotinamide <-> H+ + Nicotinamide + Alpha-D-Ribose 1-phosphate | cytosol | 2.4.2.1 | k141_71_23 or k141_9_24 | -
NMN synthetase | H+ + Nicotinamide + 5-Phospho-alpha-D-ribose 1-diphosphate -> NMN + Diphosphate | cytosol | 2.4.2.12 | - | -
Nucleotide phosphatase | H+ + Nicotinate + Alpha-D-Ribose 1-phosphate -> Nicotinate D-ribonucleoside + Phosphate | cytosol | 2.4.2.1 | k141_9_24 | -

Genes: k141_34_3, k141_29_35, k141_7_44, k141_55_192, k141_9_24, k141_71_23

Subsystem: NAD Metabolism